Fatty acid biosynthesis in Geobacter sulfurreducens PCA
Subsystem of KBase model GCF_000007985.2, a genome-scale metabolic model of Geobacter sulfurreducens PCA. It holds 29 reactions and 15 genes.
The model file names no subsystems; reactions are grouped by the subsystem or pathway that their identifiers have in BiGG, VMH, KEGG or MetaCyc, so a group may be only a fragment of its pathway.

1. biotin-carboxyl-carrier-protein:carbon-dioxide ligase (ADP-forming) (rxn06672_c0), EC 6.3.4.14
   ATP + H2CO3 + Holo-[carboxylase] ⇌ ADP + Phosphate + H+ + Carboxybiotin-carboxyl-carrier protein  (cytosol)
   Genes: GSU2020 and GSU1935 and GSU2019

2. Dodecanoyl-[acyl-carrier protein]:malonyl-CoA C-acyltransferase(decarboxylating, oxoacyl- and enoyl-reducing) (rxn05324_c0), EC 1.3.1.9, 2.3.1.86
   NADH + 2 H+ + (2E)-Dodecenoyl-[acp] → NAD + Dodecanoyl-ACP  (cytosol)
   Genes: GSU1008

3. dodecanoyl-[acyl-carrier-protein]:malonyl-[acyl-carrier-protein] C-acyltransferase (decarboxylating) (rxn05345_c0), EC 2.3.1.179, 2.3.1.180, 2.3.1.41
   Dodecanoyl-ACP + Malonyl-acyl-carrierprotein- → CO2 + 3-oxotetradecanoyl-acp + ACP  (cytosol)
   Genes: GSU0459 and GSU1605 and GSU0460 and GSU1601 and GSU0290

4. (3R)-3-Hydroxytetradecanoyl-[acyl-carrier-protein]:NADP+ oxidoreductase (rxn05342_c0), EC 1.1.1.100, 2.3.1.85, 2.3.1.86
   NADP + HMA ⇌ NADPH + 3-oxotetradecanoyl-acp  (cytosol)
   Genes: GSU1603 and GSU0802 and GSU0461

5. [Acyl-carrier-protein] acetyltransferase (rxn05458_c0)
   CoA + H+ + hexadecanoyl-acp ⇌ Palmitoyl-CoA + ACP  (cytosol)
   Genes: GSU1602 and GSU0240

6. Malonyl-CoA:[acyl-carrier-protein] S-malonyltransferase (rxn05465_c0), EC 2.3.1.39, 2.3.1.85, 2.3.1.86
   H+ + Malonyl-CoA + ACP ⇌ CoA + Malonyl-acyl-carrierprotein-  (cytosol)
   Genes: GSU1602 and GSU0240

7. butyryl-[acyl-carrier protein]:malonyl-[acyl-carrier-protein] C-acyltransferase (decarboxylating) (rxn05346_c0), EC 2.3.1.179, 2.3.1.180, 2.3.1.41
   Butyryl-ACP + Malonyl-acyl-carrierprotein- → CO2 + 3-Oxohexanoyl-[acp] + ACP  (cytosol)
   Genes: GSU0459 and GSU1605 and GSU0460 and GSU1601 and GSU0290

8. (3R)-3-Hydroxyhexanoyl-[acyl-carrier-protein]:NADP+ oxidoreductase (rxn05337_c0), EC 1.1.1.100, 2.3.1.85, 2.3.1.86
   NADP + D-3-Hydroxyhexanoyl-[acp] ⇌ NADPH + 3-Oxohexanoyl-[acp]  (cytosol)
   Genes: GSU1603 and GSU0802 and GSU0461

9. acetyl-CoA:[acyl-carrier-protein] S-acetyltransferase (rxn05349_c0), EC 2.3.1.179, 2.3.1.180, 2.3.1.38
   Acetyl-CoA + ACP ⇌ CoA + Acetyl-ACP  (cytosol)
   Genes: GSU0459 and GSU1605 and GSU0460 and GSU1601 and GSU0290

10. Acyl-[acyl-carrier-protein]:malonyl-[acyl-carrier-protein] C-acyltransferase (decarboxylating) (rxn05347_c0), EC 2.3.1.179, 2.3.1.180, 2.3.1.41
   Malonyl-acyl-carrierprotein- + Acetyl-ACP → CO2 + Acetoacetyl-ACP + ACP  (cytosol)
   Genes: GSU0459 and GSU1605 and GSU0460 and GSU1601 and GSU0290

11. (3R)-3-Hydroxybutanoyl-[acyl-carrier protein]:NADP+ oxidoreductase (rxn05339_c0), EC 1.1.1.100, 2.3.1.85, 2.3.1.86
   NADP + (R)-3-Hydroxybutanoyl-[acyl-carrier protein] ⇌ NADPH + Acetoacetyl-ACP  (cytosol)
   Genes: GSU1603 and GSU0802 and GSU0461

12. fatty-acyl-ACP synthase (n-C14:0ACP), mitochondrial (rxn09436_c0)
   H2O + 2 NADP + CO2 + Myristoyl-ACP + ACP → 2 NADPH + 2 H+ + Dodecanoyl-ACP + Malonyl-acyl-carrierprotein-  (cytosol)

13. hexanoyl-[acyl-carrier protein]:malonyl-[acyl-carrier-protein] C-acyltransferase (decarboxylating) (rxn05350_c0), EC 2.3.1.179, 2.3.1.180, 2.3.1.41
   H+ + Hexanoyl-ACP + Malonyl-acyl-carrierprotein- → CO2 + 3-oxooctanoyl-acp + ACP  (cytosol)
   Genes: GSU0459 and GSU1605 and GSU0460 and GSU1601 and GSU0290

14. (3R)-3-Hydroxyoctanoyl-[acyl-carrier-protein]:NADP+ oxidoreductase (rxn05341_c0), EC 1.1.1.100, 2.3.1.85, 2.3.1.86
   NADP + (R)-3-Hydroxyoctanoyl-[acyl-carrier protein] ⇌ NADPH + H+ + 3-oxooctanoyl-acp  (cytosol)
   Genes: GSU1603 and GSU0802 and GSU0461

15. Decanoyl-[acyl-carrier protein]:malonyl-[acyl-carrier-protein] C-acyltransferase (decarboxylating) (rxn05348_c0), EC 2.3.1.179, 2.3.1.180, 2.3.1.41
   Decanoyl-ACP + Malonyl-acyl-carrierprotein- → CO2 + 3-oxododecanoyl-acp + ACP  (cytosol)
   Genes: GSU0459 and GSU1605 and GSU0460 and GSU1601 and GSU0290

16. (3R)-3-Hydroxydodecanoyl-[acyl-carrier-protein]:NADP+ oxidoreductase (rxn05340_c0), EC 1.1.1.100, 2.3.1.85, 2.3.1.86
   NADP + D-3-Hydroxydodecanoyl-[acp] ⇌ NADPH + 3-oxododecanoyl-acp  (cytosol)
   Genes: GSU1603 and GSU0802 and GSU0461

17. Tetradecanoyl-[acyl-carrier protein]:malonyl-[acyl-carrier-protein] C-acyltransferase (decarboxylating) (rxn05344_c0), EC 2.3.1.179, 2.3.1.180, 2.3.1.41
   Myristoyl-ACP + Malonyl-acyl-carrierprotein- → CO2 + 3-oxohexadecanoyl-acp + ACP  (cytosol)
   Genes: GSU0459 and GSU1605 and GSU0460 and GSU1601 and GSU0290

18. (3R)-3-Hydroxypalmitoyl-[acyl-carrier-protein]:NADP+ oxidoreductase (rxn05336_c0), EC 1.1.1.100, 2.3.1.85, 2.3.1.86
   NADP + R-3-hydroxypalmitoyl-acyl-carrierprotein- ⇌ NADPH + 3-oxohexadecanoyl-acp  (cytosol)
   Genes: GSU1603 and GSU0802 and GSU0461

19. Octanoyl-[acyl-carrier protein]:malonyl-[acyl-carrier-protein] C-acyltransferase (decarboxylating) (rxn05343_c0), EC 2.3.1.179, 2.3.1.180, 2.3.1.41
   Octanoyl-ACP + Malonyl-acyl-carrierprotein- → CO2 + 3-oxodecanoyl-acp + ACP  (cytosol)
   Genes: GSU0459 and GSU1605 and GSU0460 and GSU1601 and GSU0290

20. (3R)-3-Hydroxydecanoyl-[acyl-carrier-protein]:NADP+ oxidoreductase (rxn05338_c0), EC 1.1.1.100, 2.3.1.85, 2.3.1.86
   NADP + (R)-3-Hydroxydecanoyl-[acyl-carrier protein] ⇌ NADPH + H+ + 3-oxodecanoyl-acp  (cytosol)
   Genes: GSU1603 and GSU0802 and GSU0461

21. Decanoyl-[acyl-carrier protein]:malonyl-CoA C-acyltransferase(decarboxylating, oxoacyl- and enoyl-reducing) (rxn05327_c0), EC 1.3.1.9, 2.3.1.86
   NADH + 2 H+ + (2E)-Decenoyl-[acp] → NAD + Decanoyl-ACP  (cytosol)
   Genes: GSU1008

22. Butyryl-[acyl-carrier protein]:malonyl-CoA C-acyltransferase(decarboxylating, oxoacyl- and enoyl-reducing) (rxn05322_c0), EC 1.3.1.9, 2.3.1.86
   NADH + 2 H+ + But-2-enoyl-[acyl-carrier protein] → NAD + Butyryl-ACP  (cytosol)
   Genes: GSU1008

23. rxn07579 (rxn07579_c0), EC 1.3.1.-, 1.3.1.9
   NADH + H+ + (2E)-Octadecenoyl-[acp] ⇌ NAD + Stearoyl-[acyl-carrier protein]  (cytosol)
   Genes: GSU1008

24. fatty-acid--CoA ligase (hexadecenoate), peroxisomal (rxn09450_c0)
   ATP + CoA + hexadecenoate → PPi + AMP + Hexadecenoyl-CoA  (cytosol)
   Genes: GSU1677

25. Octanoyl-[acyl-carrier protein]:malonyl-CoA C-acyltransferase(decarboxylating, oxoacyl- and enoyl-reducing) (rxn05325_c0), EC 1.3.1.9, 2.3.1.86
   NADH + H+ + (2E)-Octenoyl-[acp] → NAD + Octanoyl-ACP  (cytosol)
   Genes: GSU1008

26. Palmitate:CoA ligase (AMP-forming) (rxn00947_c0), EC 6.2.1.3
   ATP + CoA + Palmitate → PPi + AMP + H+ + Palmitoyl-CoA  (cytosol)
   Genes: GSU1677

27. Hexadecanoyl-[acyl-carrier protein]:malonyl-CoA C-acyltransferase(decarboxylating, oxoacyl- and enoyl-reducing) (rxn05328_c0), EC 1.3.1.9, 2.3.1.86
   NADH + H+ + (2E)-Hexadecenoyl-[acp] → NAD + hexadecanoyl-acp  (cytosol)
   Genes: GSU1008

28. Tetradecanoyl-[acyl-carrier protein]:malonyl-CoA C-acyltransferase(decarboxylating, oxoacyl- and enoyl-reducing) (rxn05323_c0), EC 1.3.1.9, 2.3.1.86
   NADH + 2 H+ + (2E)-Tetradecenoyl-[acp] → NAD + Myristoyl-ACP  (cytosol)
   Genes: GSU1008

29. Hexanoyl-[acyl-carrier protein]:malonyl-CoA C-acyltransferase(decarboxylating, oxoacyl- and enoyl-reducing) (rxn05326_c0), EC 1.3.1.9, 2.3.1.86
   NADH + H+ + (2E)-Hexenoyl-[acp] → NAD + Hexanoyl-ACP  (cytosol)
   Genes: GSU1008